GCA_000828055.2 (dienerlab/2026_strain_course): benzoyl-CoA degradation III (anaerobic)
Organism: an organism or community that the file does not name
5 reactions and 14 genes.

1. rxn03864 (rxn03864_c0), EC 1.1.1.-
   NAD + 2-Hydroxycyclohexane-1-carboxyl-CoA <=> H+ + NADH + 2-Oxocyclohexane-1-carbonyl-CoA  (cytosol)
   Genes: CP010523_2_1117 or CP010523_2_2352 or CP010523_2_2378 or CP010523_2_2382 or CP010523_2_3106

2. rxn03871 (rxn03871_c0), EC 3.1.2.-
   H2O + 2-Oxocyclohexane-1-carbonyl-CoA => 2 H+ + Pimeloyl-CoA  (cytosol)
   Genes: CP010523_2_1450

3. dicarboxylate 3oxoacyl-coa thiolase (c7:0) (rxn03866_c0), EC 2.3.1.-
   CoA + 3-Ketopimelyl-CoA <=> Acetyl-CoA + Glutaryl-CoA  (cytosol)
   Genes: CP010523_2_2150 or CP010523_2_2710 or CP010523_2_2782 or CP010523_2_4885 or CP010523_2_843

4. rxn03879 (rxn03879_c0), EC 4.2.1.-
   2-Hydroxycyclohexane-1-carboxyl-CoA => H2O + Cyclohex-1-ene-1-carboxyl-CoA  (cytosol)
   Genes: CP010523_2_2786

5. dicarboxylate enoyl-coa hydratase (c7:0) (rxn03880_c0), EC 4.2.1.-
   H2O + 6-Carboxyhex-2-enoyl-CoA <=> 3-Hydroxypimelyl-CoA  (cytosol)
   Genes: CP010523_2_1382 or CP010523_2_4884